Citric Acid Cycle in an organism or community that the file does not name
Subsystem of SRR9275288.asm1 (Gibbons-Lab/2021_microbiome_course_data), a genome-scale metabolic model of an organism or community that the file does not name. It holds 13 reactions and 13 genes.
The model file names no subsystems; reactions are grouped by the subsystem or pathway that their identifiers have in BiGG, VMH, KEGG or MetaCyc, so a group may be only a fragment of its pathway.

1. FRD, EC 1.3.5.1
   FADH2 + Fumarate -> FAD + Succinate  (cytosol)
   Genes: k141_23_75 or (k141_23_75 and k141_23_76)
   Rhea 30343, 30344; KEGG R00408; MetaNetX MNXR99636

2. Succinyl-CoA synthetase (ADP-forming) (SUCOAS), EC 6.2.1.5
   ATP + CoA + Succinate <-> ADP + Phosphate + Succinyl-CoA  (cytosol)
   Genes: k141_41_213 and k141_41_214
   Rhea 17661, 17662; KEGG R00405; MetaNetX MNXR104635

3. Fumarate reductase (FRD2)
   Fumarate + Menaquinol 8 -> Menaquinone 8 + Succinate  (cytosol)
   Genes: k141_23_75 or (k141_23_75 and k141_23_76)
   Rhea 29215, 29216; MetaNetX MNXR99637

4. Fumarate reductase (FRD3), EC 1.3.99.1
   2-Demethylmenaquinol 8 + Fumarate -> 2-Demethylmenaquinone 8 + Succinate  (cytosol)
   Genes: k141_23_75 or (k141_23_75 and k141_23_76)
   MetaNetX MNXR99639

5. Fumarase (FUM), EC 4.2.1.2
   Fumarate + H2O <-> L-Malate  (cytosol)
   Rhea 12460, 12461; KEGG R01082; MetaNetX MNXR99705

6. Malate dehydrogenase (MDH), EC 1.1.1.299, 1.1.1.37
   L-Malate + NAD+ <-> H+ + NADH + Oxaloacetate  (cytosol)
   Genes: k141_39_280
   Rhea 21432, 21433; KEGG R00342; MetaNetX MNXR101439

7. Citrate synthase (CS), EC 2.3.3.1, 2.3.3.16, 2.3.3.3
   Acetyl-CoA + H2O + Oxaloacetate -> Citrate + CoA + H+  (cytosol)
   Genes: k141_23_214
   Rhea 16845, 16846; KEGG R00351; MetaNetX MNXR96920

8. Aconitate hydratase (ACONT), EC 4.2.1.3
   Citrate <-> Isocitrate  (cytosol)
   Genes: k141_19_78 or k141_39_215 or (k141_19_78 and k141_19_79)
   Rhea 10336, 10337; KEGG R01324; MetaNetX MNXR95384

9. Aconitase (half-reaction B, Isocitrate hydro-lyase) (ACONTb), EC 4.2.1.3
   Cis-Aconitate + H2O <-> Isocitrate  (cytosol)
   Genes: k141_19_78 or k141_39_215
   Rhea 22144, 22145; KEGG R01900; MetaNetX MNXR95387

10. Isocitrate dehydrogenase (NADP) (ICDHyr), EC 1.1.1.42
   Isocitrate + NADP+ <-> 2-Oxoglutarate + CO2 + NADPH  (cytosol)
   Genes: k141_22_5 or k141_41_181
   Rhea 19629, 19630; KEGG R00267; MetaNetX MNXR100781

11. 2-Oxogluterate dehydrogenase (AKGDH), EC 1.2.1.52, 1.2.4.2, 1.8.1.4, 2.3.1.61
   2-Oxoglutarate + CoA + NAD+ -> CO2 + NADH + Succinyl-CoA  (cytosol)
   Genes: k141_39_41
   Rhea 27786, 27787; KEGG R08549; MetaNetX MNXR95655

12. Aconitase (half-reaction A, Citrate hydro-lyase) (ACONTa), EC 4.2.1.3
   Citrate <-> Cis-Aconitate + H2O  (cytosol)
   Genes: k141_19_78 or k141_39_215
   Rhea 10228, 10229; KEGG R01325; MetaNetX MNXR95386

13. Succinate dehydrogenase (SUCD1), EC 1.3.5.1
   FADH2 + Fumarate -> FAD + Succinate  (cytosol)
   Genes: k141_22_10 or k141_23_75 or (k141_23_75 and k141_23_76)
   Rhea 30343, 30344; KEGG R00408; MetaNetX MNXR99636

Genes: k141_19_78, k141_39_215, k141_19_79, k141_39_41, k141_23_214, k141_23_75, k141_23_76, k141_22_5, k141_41_181, k141_39_280, k141_22_10, k141_41_213, k141_41_214